Unassigned in Alcaligenes faecalis subsp. faecalis NCIB 8687
Subsystem of AGORA 1.03 Alcaligenes faecalis subsp. faecalis NCIB 8687, a genome-scale metabolic model of Alcaligenes faecalis subsp. faecalis NCIB 8687. It holds 5 reactions and 6 genes.

reaction | equation | compartment | EC | gene rule | PMID
r0318i: Propanoate:CoA ligase (AMP-forming) irreversible | ATP + H+ + propionate -> Propinol adenylate + Diphosphate | cytosol | - | g.24921.CDS.2338 or g.24921.CDS.557 | -
r0220: Propinol Adenylate:Coa Ligase (AMP-Forming) Ec:6.2.1.17 Ec:6.2.1.1 | Propinol adenylate + CoA <-> AMP + H+ + Propanoyl-CoA | cytosol | - | g.24921.CDS.2338 or g.24921.CDS.557 | -
r0339: ATP:(R)-Glycerate 3-Phosphotransferase Ec:2.7.1.31 | ATP + D-glycerate -> 3-Phospho-D-glycerate + ADP + H+ | cytosol | - | ((g.24921.CDS.2455)) or ((g.24921.CDS.2867)) | -
r0422: Isocitrate:NADP+ Oxidoreductase (Decarboxylating) Ec:1.1.1.42 | Isocitrate + NADP+ <-> oxalatosuccinate(3-) + H+ + NADPH | cytosol | 1.1.1.42 | g.24921.CDS.3356 or g.24921.CDS.1296 | -
r0082: Oxalosuccinate:NADP+ Oxidoreductase (Decarboxylating) Ec:1.1.1.42 | oxalatosuccinate(3-) + H+ -> 2-Oxoglutarate + CO2 | cytosol | 1.1.1.42 | g.24921.CDS.1296 or g.24921.CDS.3356 | -